One subsystem of AGORA2 Acinetobacter baumannii WC 692, a genome-scale metabolic model of Acinetobacter baumannii WC 692, version 2.01: 3 reactions and 3 genes.

1. 6, 7-Dihydropteridine Reductase, EC 1.5.1.34
   6,7-dihydrobiopterin + H+ + NADH => NAD+ + 5,6,7,8-tetrahydrobiopterin  (cytosol)
   Genes: ACINWC692_RS12420 or ACINWC692_RS14965

2. GTP Cyclohydrolase I, EC 3.5.4.16
   GTP + H2O => 7,8-dihydroneopterin 3-triphosphate(4-) + Formate + H+  (cytosol)
   Genes: 903913.3.3880_1.peg

3. NADPH:6, 7-Dihydropteridine Oxidoreductase Ec:1.5.1.34
   6,7-dihydrobiopterin + H+ + NADPH => NADP+ + 5,6,7,8-tetrahydrobiopterin  (cytosol)
   Genes: ACINWC692_RS14965 or ACINWC692_RS12420

Genes: ACINWC692_RS12420, ACINWC692_RS14965, 903913.3.3880_1.peg

Subsystem: Tetrahydrobiopterin metabolism